Cardiolipin Biosynthesis CL(18:1(9Z)/18:1(9Z)/22:6(4Z,7Z,10Z,13Z,16Z,19Z)/22:5(4Z,7Z,10Z,13Z,16Z)) (SMP0079292, PW080308)

Organism: Bos taurus
Category: Metabolic

Steps:
1. NADH + Dihydroxyacetone phosphate + Hydrogen Ion => NAD + Glycerol 3-phosphate; catalysed by Glycerol-3-phosphate dehydrogenase [NAD(+)], cytoplasmic (GPD1)
2. Oleoyl-CoA + Glycerol 3-phosphate => Coenzyme A + LPA(18:1(9Z)/0:0); catalysed by Dihydroxyacetone phosphate acyltransferase (GNPAT)
3. LPA(18:1(9Z)/0:0) + Oleoyl-CoA => Coenzyme A + PA(18:1(9Z)/18:1(9Z)); catalysed by 1-acyl-sn-glycerol-3-phosphate acyltransferase delta (AGPAT4)
4. Transport: PA(18:1(9Z)/18:1(9Z)) [Mitochondrial Outer Membrane] => PA(18:1(9Z)/18:1(9Z)) [Mitochondrial Inner Membrane]
5. Cytidine triphosphate + PA(18:1(9Z)/18:1(9Z)) => CDP-DG(18:1(9Z)/18:1(9Z)) + Pyrophosphate; catalysed by Phosphatidate cytidylyltransferase 2 (CDS2); EC 2.7.7.41
6. CDP-DG(18:1(9Z)/18:1(9Z)) + Glycerol 3-phosphate => Cytidine monophosphate + PGP(18:1(9Z)/18:1(9Z)); catalysed by CDP-diacylglycerol--glycerol-3-phosphate 3-phosphatidyltransferase, mitochondrial (PGS1); EC 2.7.8.5
7. Water + PGP(18:1(9Z)/18:1(9Z)) => PG(18:1(9Z)/18:1(9Z)) + Phosphate; catalysed by Protein tyrosine phosphatase, mitochondrial 1 (PTPMT1)
8. PG(18:1(9Z)/18:1(9Z)) + CDP-DG(22:6(4Z,7Z,10Z,13Z,16Z,19Z)/22:5(4Z,7Z,10Z,13Z,16Z)) => Cytidine monophosphate + CL(18:1(9Z)/18:1(9Z)/22:6(4Z,7Z,10Z,13Z,16Z,19Z)/22:5(4Z,7Z,10Z,13Z,16Z)); catalysed by CRLS1 protein (CRLS1)

Linked pathways:
Glycolysis via Dihydroxyacetone phosphate

Proteins:
Glycerol-3-phosphate dehydrogenase [NAD(+)], cytoplasmic (GPD1, Q5EA88); Phosphatidate cytidylyltransferase 2 (CDS2, A0JNC1); Dihydroxyacetone phosphate acyltransferase (GNPAT, A4IF87); CDP-diacylglycerol--glycerol-3-phosphate 3-phosphatidyltransferase, mitochondrial (PGS1, Q2KJ28); CRLS1 protein (CRLS1, A5PJS7); Protein tyrosine phosphatase, mitochondrial 1 (PTPMT1, Q2NKZ7); 1-acyl-sn-glycerol-3-phosphate acyltransferase delta (AGPAT4, Q5E9R2)

Metabolites:
CDP-DG(18:1(9Z)/18:1(9Z)); CDP-DG(22:6(4Z,7Z,10Z,13Z,16Z,19Z)/22:5(4Z,7Z,10Z,13Z,16Z)); CL(18:1(9Z)/18:1(9Z)/22:6(4Z,7Z,10Z,13Z,16Z,19Z)/22:5(4Z,7Z,10Z,13Z,16Z)); Coenzyme A; Cytidine monophosphate; Cytidine triphosphate; Dihydroxyacetone phosphate; Glycerol 3-phosphate; Hydrogen Ion; LPA(18:1(9Z)/0:0); NAD; NADH; Oleoyl-CoA; PA(18:1(9Z)/18:1(9Z)); PG(18:1(9Z)/18:1(9Z)); PGP(18:1(9Z)/18:1(9Z)); Phosphate; Pyrophosphate; Water

Description:
Cardiolipin (CL) is an important component of the inner mitochondrial membrane where it constitutes about 20% of the total lipid composition. It is essential for the optimal function of numerous enzymes that are involved in mitochondrial energy metabolism. (Wikipedia) Cardiolipin biosynthesis occurs mainly in the mitochondria, but there also exists an alternative synthesis route for CDP-diacylglycerol that takes place in the endoplasmic reticulum. This second route may supplement this pathway. All membrane-localized enzymes are coloured dark green in the image. First, dihydroxyacetone phosphate (or glycerone phosphate) from glycolysis is used by the cytosolic enzyme glycerol-3-phosphate dehydrogenase [NAD(+)] to synthesize sn-glycerol 3-phosphate. Second, the mitochondrial outer membrane enzyme glycerol-3-phosphate acyltransferase esterifies an acyl-group to the sn-1 position of sn-glycerol 3-phosphate to form 1-acyl-sn-glycerol 3-phosphate (lysophosphatidic acid or LPA). Third, the enzyme 1-acyl-sn-glycerol-3-phosphate acyltransferase converts LPA into phosphatidic acid (PA or 1,2-diacyl-sn-glycerol 3-phosphate) by esterifying an acyl-group to the sn-2 position of the glycerol backbone. PA is then transferred to the inner mitochondrial membrane to continue cardiolipin synthesis. Fourth, magnesium-dependent phosphatidate cytidylyltransferase catalyzes the conversion of PA into CDP-diacylglycerol. Fifth, CDP-diacylglycerol--glycerol-3-phosphate 3-phosphatidyltransferase synthesizes phosphatidylglycerophosphate (PGP). Sixth, phosphatidylglycerophosphatase and protein-tyrosine phosphatase dephosphorylates PGP to form phosphatidylglycerol (PG). Last, cardiolipin synthase catalyzes the synthesis of cardiolipin by transferring a phosphatidyl group from a second CDP-diacylglycerol to PG. It requires a divalent metal cation cofactor.